Thiamine metabolism in Fusobacterium nucleatum
Subsystem of 851.301 (emmamglass/PATHGENN), a genome-scale metabolic model of Fusobacterium nucleatum. It holds 7 reactions and 8 genes.
The model file names no subsystems; reactions are grouped by the subsystem or pathway that their identifiers have in BiGG, VMH, KEGG or MetaCyc, so a group may be only a fragment of its pathway.
The model names genes by KEGG entries, such as fhw:RN87_01295. These are probably homologs, not this organism's own genes.

1. Hydroxymethylpyrimidine Kinase (Phosphorylating), EC 2.7.1.49
   Toxopyrimidine + ATP <=> ADP + H+ + 4-Amino-5-phosphomethyl-2-methylpyrimidine  (cytosol)
   Genes: fhw:RN87_01295

2. Hydroxymethylpyrimidine Phosphokinase, EC 2.7.4.7
   4-Amino-5-phosphomethyl-2-methylpyrimidine + ATP <=> 4-Amino-2-methyl-5-diphosphomethylpyrimidine + ADP  (cytosol)
   Genes: fhw:RN87_01295

3. Tmp-Ppase, EC 2.5.1.3
   4-Methyl-5--2-phosphoethyl-thiazole + H+ + 4-Amino-2-methyl-5-diphosphomethylpyrimidine <=> Thiamine phosphate + PPi  (cytosol)
   Genes: fne:FSDG_02321 or fnu:FN1752

4. Rxnqt-4191.D, EC 3.1.3.-, 3.1.3.100, 3.1.3.2
   H2O + Thiamine phosphate => Thiamin + Phosphate + H+  (cytosol)
   Genes: fhw:RN87_06295 or psuu:Psuf_007680

5. Thiamine Pyrophosphokinase, EC 2.7.6.2
   ATP + Thiamin <=> AMP + TPP + H+  (cytosol)
   Genes: fhw:RN87_07660

6. Thiamin Diphosphate Phosphohydrolase, EC 3.6.1.15
   H2O + TPP <=> Phosphate + H+ + Thiamine phosphate  (cytosol)
   Genes: fhw:RN87_06295 or psuu:Psuf_007680

7. 1-Deoxy-D-Xylulose-5-Phosphate Synthase, EC 2.2.1.7
   Pyruvate + H+ + Glyceraldehyde3-phosphate => 1-deoxy-D-xylulose5-phosphate + CO2  (cytosol)
   Genes: fnt:HMPREF0405_00253 or fhw:RN87_09335